L-proline biosynthesis III in an organism or community that the file does not name
Subsystem of Mergem of draft translated to metanetx (mergem v1.1.0) (natJimenez/eukaryo_methods), a genome-scale metabolic model of an organism or community that the file does not name. It holds 4 reactions and 4 genes.
The model file names no subsystems; reactions are grouped by the subsystem or pathway that their identifiers have in BiGG, VMH, KEGG or MetaCyc, so a group may be only a fragment of its pathway.

- L-ornithine + 2-oxoglutarate ⇌ L-glutamate + L-glutamate-5-semialdehyde in the cytosol. Ornithine--oxo-glutarate aminotransferase, encoded by gp_EGW__ZERO____ZERO____EIGHT____SEVEN____THREE______FOUR____SIX______ONE__.
- ATP + L-glutamate → γ-L-glutamyl 5-phosphate + ADP in the cytosol. glutamate 5-kinase, encoded by gp_EGV__NINE____FIVE____ONE____SIX____EIGHT______FOUR____SIX______ONE__.
- γ-L-glutamyl 5-phosphate + NADPH + H+ → L-glutamate-5-semialdehyde + phosphate + NADP+ in the cytosol. glutamate-5-semialdehyde dehydrogenase, encoded by gp_EGV__NINE____FIVE____ONE____SIX____EIGHT______FOUR____SIX______ONE__.
- (S)-1-pyrroline-5-carboxylate + NAD(P)H + 2 H+ → L-proline + NAD(P)+ in the cytosol. pyrroline-5-carboxylate reductase, encoded by gp_EGW__ZERO____SIX____TWO____SIX____EIGHT______FOUR____SIX______ONE__ or gp_EGW__ONE____ONE____ONE____SEVEN____TWO______FOUR____SIX______ONE__.